EMBL GEMs Butyrivibrio proteoclasticus B316: Membrane Lipid Metabolism
Organism: Butyrivibrio proteoclasticus B316
41 reactions and 12 genes.
The model file names no subsystems; reactions are grouped by the subsystem or pathway that their identifiers have in BiGG, VMH, KEGG or MetaCyc, so a group may be only a fragment of its pathway.

- Butanoyl-CoA + FAD <=> Crotonoyl-CoA + FADH2 in the cytosol. Acyl-CoA dehydrogenase (butanoyl-CoA) (EC 1.3.99.3), encoded by WP_013281871.1.
- (S)-3-Hydroxybutanoyl-CoA <=> Crotonoyl-CoA + H2O in the cytosol. 3-hydroxyacyl-CoA dehydratase (3-hydroxybutanoyl-CoA) (EC 4.2.1.55), encoded by WP_013281873.1.
- FAD + Hexanoyl-CoA (n-C6:0CoA) <=> FADH2 + Trans-Hex-2-enoyl-CoA in the cytosol. Acyl-CoA dehydrogenase (hexanoyl-CoA) (EC 1.3.99.3), encoded by WP_013281871.1.
- (S)-3-Hydroxyhexanoyl-CoA <=> H2O + Trans-Hex-2-enoyl-CoA in the cytosol. 3-hydroxyacyl-CoA dehydratase (3-hydroxyhexanoyl-CoA) (EC 4.2.1.74), encoded by WP_013281873.1.
- FAD + Octanoyl-CoA (n-C8:0CoA) <=> FADH2 + Trans-Oct-2-enoyl-CoA in the cytosol. Acyl-CoA dehydrogenase (octanoyl-CoA) (EC 1.3.99.3), encoded by WP_013281871.1.
- (S)-3-Hydroxyoctanoyl-CoA <=> H2O + Trans-Oct-2-enoyl-CoA in the cytosol. 3-hydroxyacyl-CoA dehydratase (3-hydroxyoctanoyl-CoA) (EC 4.2.1.74), encoded by WP_013281873.1.
- Dodecanoyl-CoA (n-C12:0CoA) + FAD => Trans-Dodec-2-enoyl-CoA + FADH2 in the cytosol. Acyl-CoA dehydrogenase (dodecanoyl-CoA) (EC 1.3.99.3), encoded by WP_013281871.1.
- (S)-3-Hydroxydodecanoyl-CoA <=> Trans-Dodec-2-enoyl-CoA + H2O in the cytosol. 3-hydroxyacyl-CoA dehydratase (3-hydroxydodecanoyl-CoA) (EC 4.2.1.74), encoded by WP_013281873.1.
- FAD + Tetradecanoyl-CoA (n-C14:0CoA) <=> FADH2 + Trans-Tetradec-2-enoyl-CoA in the cytosol. Acyl-CoA dehydrogenase (tetradecanoyl-CoA) (EC 1.3.99.3), encoded by WP_013281871.1.
- Tetradecenoyl-CoA (n-C14:1CoA) <=> Trans-Tetradec-2-enoyl-CoA in the cytosol. 3-cis-2-trans-enoyl-CoA isomerase (EC 5.3.3.8), encoded by WP_013280192.1 or WP_013281873.1.
- (S)-3-Hydroxytetradecanoyl-CoA <=> H2O + Trans-Tetradec-2-enoyl-CoA in the cytosol. 3-hydroxyacyl-CoA dehydratase (3-hydroxytetradecanoyl-CoA) (EC 4.2.1.74), encoded by WP_013281873.1.
- FAD + Stearoyl-CoA (n-C18:0CoA) <=> FADH2 + Trans-Octadec-2-enoyl-CoA in the cytosol. Acyl-CoA dehydrogenase (octadecanoyl-CoA), encoded by WP_013281871.1.
- Octadecenoyl-CoA (n-C18:1CoA) <=> Trans-Octadec-2-enoyl-CoA in the cytosol. 3-cis-2-trans-enoyl-CoA isomerase (EC 5.3.3.8), encoded by WP_013280192.1 or WP_013281873.1.
- (S)-3-Hydroxyoctadecanoyl-CoA <=> H2O + Trans-Octadec-2-enoyl-CoA in the cytosol. 3-hydroxyacyl-CoA dehydratase (3-hydroxyoctadecanoyl-CoA) (EC 4.2.1.134), encoded by WP_013281873.1.
- Hexadecenoyl-CoA (n-C16:1CoA) <=> Trans-Hexadec-2-enoyl-CoA in the cytosol. 3-cis-2-trans-enoyl-CoA isomerase (EC 5.3.3.8), encoded by WP_013280192.1 or WP_013281873.1.
- FAD + Palmitoyl-CoA (n-C16:0CoA) <=> FADH2 + Trans-Hexadec-2-enoyl-CoA in the cytosol. Acyl-CoA dehydrogenase (hexadecanoyl-CoA) (EC 1.3.99.3), encoded by WP_013281871.1.
- (S)-3-Hydroxyhexadecanoyl-CoA <=> H2O + Trans-Hexadec-2-enoyl-CoA in the cytosol. 3-hydroxyacyl-CoA dehydratase (3-hydroxyhexadecanoyl-CoA) (EC 4.2.1.74), encoded by WP_013281873.1.
- (S)-3-Hydroxydecanoyl-CoA <=> Trans-Dec-2-enoyl-CoA + H2O in the cytosol. 3-hydroxyacyl-CoA dehydratase (3-hydroxydecanoyl-CoA) (EC 4.2.1.74), encoded by WP_013281873.1.
- Decanoyl-CoA (n-C10:0CoA) + FAD <=> Trans-Dec-2-enoyl-CoA + FADH2 in the cytosol. Acyl-CoA dehydrogenase (decanoyl-CoA) (EC 1.3.99.3), encoded by WP_013281871.1.
- (S)-3-Hydroxybutanoyl-CoA + NAD+ => Acetoacetyl-CoA + H+ + NADH in the cytosol. 3-hydroxyacyl-CoA dehydrogenase (acetoacetyl-CoA) (EC 1.1.1.35), encoded by WP_013280192.1.
- 2 Acetyl-CoA <=> Acetoacetyl-CoA + CoA in the cytosol. Acetyl-CoA C-acetyltransferase (EC 2.3.1.9), encoded by WP_013281861.1 or WP_042257064.1.
- (S)-3-Hydroxyhexanoyl-CoA + NAD+ => 3-Oxohexanoyl-CoA + H+ + NADH in the cytosol. 3-hydroxyacyl-CoA dehydrogenase (3-oxohexanoyl-CoA) (EC 1.1.1.35), encoded by WP_013280192.1.
- Acetyl-CoA + Butanoyl-CoA <=> 3-Oxohexanoyl-CoA + CoA in the cytosol. Acetyl-CoA C-acyltransferase (butanoyl-CoA) (r) (EC 2.3.1.9), encoded by WP_013281861.1 or WP_042257064.1.
- (S)-3-Hydroxyoctanoyl-CoA + NAD+ => 3-Oxooctanoyl-CoA + H+ + NADH in the cytosol. 3-hydroxyacyl-CoA dehydrogenase (3-oxooctanoyl-CoA) (EC 1.1.1.35), encoded by WP_013280192.1.
- Acetyl-CoA + Hexanoyl-CoA (n-C6:0CoA) <=> 3-Oxooctanoyl-CoA + CoA in the cytosol. Acetyl-CoA C-acyltransferase (hexanoyl-CoA) (r) (EC 2.3.1.9), encoded by WP_013281861.1.
- (S)-3-Hydroxydecanoyl-CoA + NAD+ => 3-Oxodecanoyl-CoA + H+ + NADH in the cytosol. 3-hydroxyacyl-CoA dehydrogenase (3-oxodecanoyl-CoA) (EC 1.1.1.35), encoded by WP_013280192.1.
- Acetyl-CoA + Octanoyl-CoA (n-C8:0CoA) <=> 3-Oxodecanoyl-CoA + CoA in the cytosol. Acetyl-CoA C-acyltransferase (octanoyl-CoA) (r) (EC 2.3.1.9), encoded by WP_013281861.1.
- (S)-3-Hydroxydodecanoyl-CoA + NAD+ => 3-Oxododecanoyl-CoA + H+ + NADH in the cytosol. 3-hydroxyacyl-CoA dehydrogenase (3-oxododecanoyl-CoA) (EC 1.1.1.35), encoded by WP_013280192.1.
- 3-Oxododecanoyl-CoA + CoA => Acetyl-CoA + Decanoyl-CoA (n-C10:0CoA) in the cytosol. Acetyl-CoA C-acyltransferase (decanoyl-CoA) (r) (EC 2.3.1.9), encoded by WP_013281861.1.
- Acetyl-CoA + Dodecanoyl-CoA (n-C12:0CoA) <=> 3-Oxotetradecanoyl-CoA + CoA in the cytosol. Acetyl-CoA C-acyltransferase (dodecanoyl-CoA) (r) (EC 2.3.1.9), encoded by WP_013281861.1.
- Acetyl-CoA + Tetradecanoyl-CoA (n-C14:0CoA) <=> 3-Oxohexadecanoyl-CoA + CoA in the cytosol. Acetyl-CoA C-acyltransferase (tetradecanoyl-CoA) (r) (EC 2.3.1.9), encoded by WP_013281861.1.
- 3-Oxooctadecanoyl-CoA + CoA <=> Acetyl-CoA + Palmitoyl-CoA (n-C16:0CoA) in the cytosol. Acetyl-CoA acyltransferase (hexadecanoyl-CoA), (r), encoded by WP_013281861.1.
- Acetyl-CoA + ATP + Bicarbonate => ADP + H+ + Malonyl-CoA + Phosphate in the cytosol. Acetyl-CoA carboxylase (EC 6.4.1.2), encoded by WP_013280661.1 and WP_013280663.1 and WP_013280664.1 and WP_013280665.1.
- Acyl carrier protein + Malonyl-CoA <=> CoA + Malonyl-[acyl-carrier protein] in the cytosol. Malonyl-CoA-ACP transacylase (EC 2.3.1.86), encoded by WP_013280658.1 and WP_013280966.1.
- Acetyl-ACP + H+ + Malonyl-[acyl-carrier protein] => Acyl carrier protein + Acetoacetyl-ACP + CO2 in the cytosol. Beta-ketoacyl-ACP synthase (EC 2.3.1.86), encoded by WP_013280660.1.
- Acyl carrier protein + Acetyl-CoA <=> Acetyl-ACP + CoA in the cytosol. Acetyl-CoA ACP transacylase (EC 2.3.1.86), encoded by WP_013280660.1.
- Acetyl-CoA + H+ + Malonyl-[acyl-carrier protein] => Acetoacetyl-ACP + CO2 + CoA in the cytosol. Beta-ketoacyl-ACP synthase (2) (EC 2.3.1.180), encoded by WP_013280660.1.
- H+ + Malonyl-[acyl-carrier protein] => Acetyl-ACP + CO2 in the cytosol. Malonyl-ACP decarboxylase (EC 4.1.1.87), encoded by WP_013280660.1.
- (S)-3-Hydroxytetradecanoyl-CoA + NAD+ => 3-Oxotetradecanoyl-CoA + H+ + NADH in the cytosol. 3-hydroxyacyl-CoA dehydrogenase (3-oxotetradecanoyl-CoA) (EC 1.1.1.35), encoded by WP_013280192.1.
- (S)-3-Hydroxyhexadecanoyl-CoA + NAD+ => 3-Oxohexadecanoyl-CoA + H+ + NADH in the cytosol. 3-hydroxyacyl-CoA dehydrogenase (3-oxohexadecanoyl-CoA) (EC 1.1.1.35), encoded by WP_013280192.1.
- (S)-3-Hydroxyoctadecanoyl-CoA + NAD+ => 3-Oxooctadecanoyl-CoA + H+ + NADH in the cytosol. 3-hydroxyacyl-CoA dehydrogenase (3-oxooctadecanoyl-CoA) (EC 1.1.1.35), encoded by WP_013280192.1.

Genes: WP_013281861.1, WP_042257064.1, WP_013280661.1, WP_013280663.1, WP_013280664.1, WP_013280665.1, WP_013281871.1, WP_013280660.1, WP_013280192.1, WP_013281873.1, WP_013280658.1, WP_013280966.1